1947574.0 (lanl/friendlyNets): Streptomycin biosynthesis
Organism: Succinatimonas sp. UBA6849
5 reactions and 3 genes.
The model file names no subsystems; reactions are grouped by the subsystem or pathway that their identifiers have in BiGG, VMH, KEGG or MetaCyc, so a group may be only a fragment of its pathway.

1. dTTP:alpha-D-glucose-1-phosphate thymidylyltransferase, EC 2.7.7.24
   Glucose-1-phosphate + TTP => dTDPglucose + PPi  (cytosol)
   Genes: MCI6345020.1

2. dTDPglucose 4,6-hydro-lyase, EC 4.2.1.46
   dTDPglucose => H2O + dTDP-4-oxo-6-deoxy-D-glucose  (cytosol)

3. dTDP-4-dehydro-6-deoxy-D-glucose 3,5-epimerase, EC 5.1.3.13
   dTDP-4-oxo-6-deoxy-D-glucose => dTDP-4-oxo-L-rhamnose  (cytosol)

4. dTDP-6-deoxy-L-mannose:NADP+ 4-oxidoreductase, EC 1.1.1.133
   dTDP-rhamnose + NADP <=> dTDP-4-oxo-L-rhamnose + NADPH + H+  (cytosol)
   Genes: MCI6345422.1

5. 1D-myo-Inositol 3-phosphate phosphohydrolase, EC 3.1.3.25
   Inositol 3-phosphate + H2O => Phosphate + L-Inositol  (cytosol)
   Genes: MCI6346050.1